SRR9206245.asm1 (Gibbons-Lab/2021_microbiome_course_data): Amino acids and related molecules
Organism: an organism or community that the file does not name
18 reactions and 14 genes.
The model file names no subsystems; reactions are grouped by the subsystem or pathway that their identifiers have in BiGG, VMH, KEGG or MetaCyc, so a group may be only a fragment of its pathway.

reaction | equation | compartment | EC | gene rule | PMID
APATi: Tetrahydrodipicolinate acetyltransferase | Acetyl-CoA + H2O + 2,3,4,5-Tetrahydrodipicolinate ⇌ N Acetyl L 2 amino 6 oxopimelate + CoA | cytosol | 2.3.1.-, 2.3.1.89 | k141_30_130 or k141_78_75 | -
APTA1i: Acetyl L L diaminopimelate aminotransferase | N Acetyl L 2 amino 6 oxopimelate + L-Glutamate → N6 Acetyl LL 2 6 diaminopimelate + 2-Oxoglutarate | cytosol | - | k141_72_6 | -
ADPDA: N6 acetyl LL 2 6 diaminoheptanedioate amidohydrolase | N6 Acetyl LL 2 6 diaminopimelate + H2O ⇌ LL-2,6-Diaminoheptanedioate + Acetate | cytosol | - | - | -
HSTPTr: Histidinol phosphate transaminase | L-Glutamate + 3-(Imidazol-4-yl)-2-oxopropyl phosphate ⇌ 2-Oxoglutarate + L-Histidinol phosphate | cytosol | 2.6.1.9 | k141_10_30 | -
DHAD3: Dihydroxy acid dehydratase  2 3 dihydroxy 3 methylpentanoate | (R)-2,3-Dihydroxy-3-methylpentanoate → R 2 Oxo 3 methylpentanoate + H2O | cytosol | - | k141_44_144 | -
ILEDHr: Isoleucine dehydrogenase | H2O + L-Isoleucine + NAD+ ⇌ R 2 Oxo 3 methylpentanoate + H+ + NADH + Ammonium | cytosol | 1.4.1.20, 1.4.1.9 | - | -
IG3PS_1: Imidazole glycerol 3 phosphate synthase | L-Glutamine + 5-[(5-phospho-1-deoxyribulos-1-ylamino)methylideneamino]-1-(5-phosphoribosyl)imidazole-4-carboxamide → 5-Amino-1-(5-Phospho-D-ribosyl)imidazole-4-carboxamide + D-erythro-1-(Imidazol-4-yl)glycerol 3-phosphate + L-Glutamate + H+ | cytosol | 2.4.2.-, 4.1.3.- | k141_30_23 or (k141_30_23 and k141_30_25) | -
IGPDH_1: Imidazoleglycerol phosphate dehydratase | D-erythro-1-(Imidazol-4-yl)glycerol 3-phosphate → H2O + 3-(Imidazol-4-yl)-2-oxopropyl phosphate | cytosol | 4.2.1.19 | k141_10_31 | -
IZPN_1: Imidazolonepropionase | 4-Imidazolone-5-propanoate + H2O → N-Formimidoyl-L-glutamate | cytosol | 3.5.2.7 | k141_21_68 | -
METSR_S1: L methionine S oxide reductase  trdrd | L Methionine S oxide + Reduced thioredoxin → H2O + L-Methionine + Oxidized thioredoxin | cytosol | 1.8.4.13, 1.8.4.14 | k141_86_66 | -
METSR_R2: L methionine R oxide  H2O2 | Hydrogen peroxide + L-Methionine → H2O + L methionine R oxide | cytosol | - | k141_86_66 | -
METSR_R1: L methionine R oxide reductase  trdrd | L methionine R oxide + Reduced thioredoxin → H2O + L-Methionine + Oxidized thioredoxin | cytosol | - | k141_86_66 | -
PRAMPC_1: Phosphoribosyl AMP cyclohydrolase | H2O + 1-(5-Phosphoribosyl)-AMP → 1-(5-Phosphoribosyl)-5-[(5-phosphoribosylamino)methylideneamino]imidazole-4-carboxamide | cytosol | 3.5.4.19 | k141_30_22 | -
RHCYS: 5 deoxyribos 5 ylhomocysteinase | H2O + S-Ribosyl-L-homocysteine → L-Homocysteine + D-Ribose | cytosol | 4.4.1.21 | - | -
SALADC2: Sulfinoalanine decarboxylase | L-Cysteate + H+ → CO2 + Taurine | cytosol | 4.1.1.15, 4.1.1.29 | - | -
SHSL3: O succinylhomoserine lyase  methanethiol | Methanethiol + O-Succinyl-L-homoserine → H+ + L-Methionine + Succinate | cytosol | 4.2.99.9 | k141_105_4 | -
TRPAS1: Tryptophanase  L cysteine | L-Cysteine + H2O → Hydrogen sulfide + Ammonium + Pyruvate | cytosol | 4.4.1.1, 4.4.1.28, 4.4.1.8 | k141_79_15 | -
UNK5: 2 keto 4 methylthiobutyrate transamination | 2-keto-4-methylthiobutyrate + L-Aspartate → L-Methionine + Oxaloacetate | cytosol | - | k141_33_212 | -